ecoli_k12_genome (kshitijtandon/fisabio-gapseq-workshop): 2,4,5-trichlorophenoxyacetate degradation
Organism: an organism or community that the file does not name
4 reactions and 9 genes.

- H+ + NADH + Maleylacetate → NAD + 3-Oxoadipate in the cytosol. 3-oxoadipate:NAD+ oxidoreductase (EC 1.3.1.32), encoded by NP_414846.1 or NP_415816.1 or NP_415903.4 or NP_415933.1 or NP_415961.1 or NP_416042.2 or NP_417147.1 or NP_418045.4.
- H+ + NADPH + Maleylacetate → NADP + 3-Oxoadipate in the cytosol. 3-oxoadipate:NADP+ oxidoreductase (EC 1.3.1.32), encoded by NP_414846.1 or NP_415816.1 or NP_415903.4 or NP_415933.1 or NP_415961.1 or NP_416042.2 or NP_417147.1 or NP_418045.4.
- 2 H+ + NADH + Hydroxybenzoquinone → NAD + Hydroxyquinol in the cytosol. 1,2,4-trihydroxybenzene:NAD oxidoreductase (EC 1.6.5.7), encoded by NP_415524.1.
- H+ + NADH + 5-Methylmaleylacetate → NAD + 2-Methyl-3-oxoadipate in the cytosol. maleylacetate reductase (EC 1.3.1.32), encoded by NP_414846.1 or NP_415816.1 or NP_415903.4 or NP_415933.1 or NP_415961.1 or NP_416042.2 or NP_417147.1 or NP_418045.4.

Genes: NP_414846.1, NP_415816.1, NP_415903.4, NP_415933.1, NP_415961.1, NP_416042.2, NP_417147.1, NP_418045.4, NP_415524.1